Pathway: Virion - Herpesvirus - Pteropus vampyrus (Indian flying fox)
KEGG pathway pgig03266
Organism: Pteropus vampyrus (Indian flying fox) (Eukaryotes > Animals > Mammals > Chiroptera)
Derived from the reference map by orthology, which does not show that the pathway is active here.
Class: Genetic Information Processing > Information processing in viruses

Genes
  IDE (120609305): insulin-degrading enzyme isoform X1 [K01408; EC 3.4.24.56]
  TNFRSF14 (120614124): tumor necrosis factor receptor superfamily member 14 [K05152]
  NECTIN1 (120605715): poliovirus receptor-related protein 1 [K06081]
  ITGA5 (120602233): integrin alpha-5 [K06484]
  ITGB3 (120589273): integrin beta-3 isoform X1 [K06493]
  NECTIN2 (120605272): poliovirus receptor-related protein 2 [K06531]
  IGF2R (120617503): LOW QUALITY PROTEIN: cation-independent mannose-6-phosphate receptor [K06564]
  PILRA (120591692): paired immunoglobulin-like type 2 receptor [K15411]
